One subsystem of Lactobacillus sakei subsp. carnosus DSM 15831 (Tjmoutinho/Lactobacillus), a genome-scale metabolic model of Latilactobacillus sakei subsp. carnosus DSM 15831: 6 reactions and 1 gene.
The model file names no subsystems; reactions are grouped by the subsystem or pathway that their identifiers have in BiGG, VMH, KEGG or MetaCyc, so a group may be only a fragment of its pathway.

1. hydroxycinnamoyl-CoA:anthocyanidin 3,5-diglucoside 5-O-glucoside-6'''-O-hydroxycinnamoyltransferase, EC 2.3.1.153
   4-Coumaroyl-CoA + Pelargonin ⇌ CoA + Pelargonidin 3-O-beta-D-glucoside 5-O-(6-coumaroyl-beta-D-glucoside)  (cytosol)
   Genes: 525363_._3_._peg_._361

2. hydroxycinnamoyl-CoA:anthocyanidin 3,5-diglucoside 5-O-glucoside-6'''-O-hydroxycinnamoyltransferase, EC 2.3.1.153
   Caffeoyl-CoA + Cyanin ⇌ CoA + Cyanidin 3-glucoside 5-caffeoylglucoside  (cytosol)
   Genes: 525363_._3_._peg_._361

3. hydroxycinnamoyl-CoA:anthocyanidin 3,5-diglucoside 5-O-glucoside-6'''-O-hydroxycinnamoyltransferase, EC 2.3.1.153
   Caffeoyl-CoA + Delphin ⇌ CoA + Delphinidin 3-glucoside 5-caffoyl-glucoside  (cytosol)
   Genes: 525363_._3_._peg_._361

4. hydroxycinnamoyl-CoA:anthocyanidin 3,5-diglucoside 5-O-glucoside-6'''-O-hydroxycinnamoyltransferase, EC 2.3.1.153
   4-Coumaroyl-CoA + Delphin ⇌ CoA + Delphinidin 3-O-beta-D-glucoside 5-O-(6-coumaroyl-beta-D-glucoside)  (cytosol)
   Genes: 525363_._3_._peg_._361

5. hydroxycinnamoyl-CoA:anthocyanidin 3,5-diglucoside 5-O-glucoside-6'''-O-hydroxycinnamoyltransferase, EC 2.3.1.153
   Caffeoyl-CoA + Pelargonin ⇌ CoA + Pelargonidin 3-glucoside 5-caffeoylglucoside  (cytosol)
   Genes: 525363_._3_._peg_._361

6. hydroxycinnamoyl-CoA:anthocyanidin 3,5-diglucoside 5-O-glucoside-6'''-O-hydroxycinnamoyltransferase, EC 2.3.1.153
   4-Coumaroyl-CoA + Cyanin ⇌ CoA + Cyanidin 3-O-beta-D-glucoside 5-O-(6-coumaroyl-beta-D-glucoside)  (cytosol)
   Genes: 525363_._3_._peg_._361

Subsystem: Anthocyanin biosynthesis